A KEGG organism pathway
Organism: Pseudomonas sp. NS1(2017) (Prokaryotes > Bacteria > other Gammaproteobacteria > Pseudomonas)
The steps and any description are KEGG's general ones. This genome's genes are matched to them by orthology.
Only part of this genome's gene assignments is listed here.

Reaction sequence 1:
1. D-Erythrose 4-phosphate <=> 4-Phospho-D-erythronate. D-Erythrose 4-phosphate + NAD+ + H2O <=> 4-Phospho-D-erythronate + NADH + H+ (R01825, EC 1.2.1.72). Catalysed by D-erythrose 4-phosphate dehydrogenase: epd (CI807_04180).
2. 4-Phospho-D-erythronate <=> 2-Oxo-3-hydroxy-4-phosphobutanoate. 4-Phospho-D-erythronate + NAD+ <=> 2-Oxo-3-hydroxy-4-phosphobutanoate + NADH + H+ (R04210, EC 1.1.1.290). Catalysed by erythronate-4-phosphate dehydrogenase: CI807_14595.
3. 2-Oxo-3-hydroxy-4-phosphobutanoate <=> O-Phospho-4-hydroxy-L-threonine. O-Phospho-4-hydroxy-L-threonine + 2-Oxoglutarate <=> 2-Oxo-3-hydroxy-4-phosphobutanoate + L-Glutamate (R05085, EC 2.6.1.52). Catalysed by phosphoserine aminotransferase: CI807_15265.
4. O-Phospho-4-hydroxy-L-threonine => 2-Amino-3-oxo-4-phosphonooxybutyrate. O-Phospho-4-hydroxy-L-threonine + NAD+ <=> 2-Amino-3-oxo-4-phosphonooxybutyrate + NADH + H+ (R05681, EC 1.1.1.262). Catalysed by 4-hydroxythreonine-4-phosphate dehydrogenase: pdxA (CI807_03385).
5. 2-Amino-3-oxo-4-phosphonooxybutyrate => 3-Amino-2-oxopropyl phosphate. 2-Amino-3-oxo-4-phosphonooxybutyrate <=> 3-Amino-2-oxopropyl phosphate + CO2 (R07406, EC 1.1.1.262). Catalysed by 4-hydroxythreonine-4-phosphate dehydrogenase: pdxA.
6. 3-Amino-2-oxopropyl phosphate => Pyridoxine phosphate. 3-Amino-2-oxopropyl phosphate + 1-Deoxy-D-xylulose 5-phosphate <=> Pyridoxine phosphate + Orthophosphate + 2 H2O (R05838, EC 2.6.99.2). Catalysed by pyridoxine 5-phosphate synthase: CI807_12210.
7. Pyridoxine phosphate => Pyridoxal phosphate. Pyridoxine phosphate + Oxygen <=> Hydrogen peroxide + Pyridoxal phosphate (R00278, EC 1.4.3.5). Catalysed by pyridoxamine 5'-phosphate oxidase: pdxH (CI807_13545).

Further reactions:
  O-Phospho-4-hydroxy-L-threonine => 4-Hydroxy-L-threonine. O-Phospho-4-hydroxy-L-threonine + H2O <=> 4-Hydroxy-L-threonine + Orthophosphate (R05086, EC 4.2.3.1). Catalysed by threonine synthase: CI807_00050.
  Pyridoxal => Pyridoxal phosphate. ATP + Pyridoxal <=> ADP + Pyridoxal phosphate (R00174, EC 2.7.1.35). Catalysed by pyridoxine kinase: CI807_06135.
  Pyridoxine <=> Pyridoxal. Pyridoxine + Oxygen <=> Pyridoxal + Hydrogen peroxide (R01711, EC 1.4.3.5). Catalysed by pyridoxamine 5'-phosphate oxidase: pdxH.
  Pyridoxine => Pyridoxine phosphate. ATP + Pyridoxine <=> ADP + Pyridoxine phosphate (R01909, EC 2.7.1.35). Catalysed by pyridoxine kinase: CI807_06135.
  Pyridoxamine phosphate => Pyridoxal phosphate. Pyridoxamine phosphate + H2O + Oxygen <=> Pyridoxal phosphate + Ammonia + Hydrogen peroxide (R00277, EC 1.4.3.5). Catalysed by pyridoxamine 5'-phosphate oxidase: pdxH.
  Pyridoxamine <=> Pyridoxal. Pyridoxamine + H2O + Oxygen <=> Pyridoxal + Ammonia + Hydrogen peroxide (R01710, EC 1.4.3.5). Catalysed by pyridoxamine 5'-phosphate oxidase: pdxH.
  Pyridoxamine => Pyridoxamine phosphate. ATP + Pyridoxamine <=> ADP + Pyridoxamine phosphate (R02493, EC 2.7.1.35). Catalysed by pyridoxine kinase: CI807_06135.

The pathway described above: Vitamin B6 metabolism - Pseudomonas sp. NS1(2017)
KEGG pathway psns00750
Class: Metabolism > Metabolism of cofactors and vitamins

Modules complete in this genome:
  Pyridoxal phosphate biosynthesis, erythrose-4P => pyridoxal-P (M00124)
